Transport in Lactobacillus acetotolerans
Subsystem of Lactobacillus acetotolerans strain UBA1029 (Tjmoutinho/Lactobacillus), a genome-scale metabolic model of Lactobacillus acetotolerans. It holds 97 reactions and 42 genes.
The model file names no subsystems; reactions are grouped by the subsystem or pathway that their identifiers have in BiGG, VMH, KEGG or MetaCyc, so a group may be only a fragment of its pathway.

1. L-methionine R-oxide transport via ABC system
   H2O [cytosol] + ATP [cytosol] + L-methionine R-oxide [extracellular] -> ADP [cytosol] + Phosphate [cytosol] + H+ [cytosol] + L-methionine R-oxide [cytosol]
   Genes: 1600_._10_._peg_._367 and 1600_._10_._peg_._369

2. Lead (Pb+2) ABC transporter
   H2O [cytosol] + ATP [cytosol] + Pb [cytosol] -> ADP [cytosol] + Phosphate [cytosol] + H+ [cytosol] + Pb [extracellular]
   Genes: 1600_._10_._peg_._1133 or 1600_._10_._peg_._226 or 1600_._10_._peg_._544

3. glycine transport in/out via proton symport, EC 2.A.3.1.-
   Glycine [extracellular] + H+ [extracellular] <-> Glycine [cytosol] + H+ [cytosol]
   Genes: 1600_._10_._peg_._1126

4. oligopeptide-transporting ATPase, EC 3.6.3.23, 3.A.1.5.-
   H2O [cytosol] + ATP [cytosol] + L-alanylglycine [extracellular] -> ADP [cytosol] + Phosphate [cytosol] + H+ [cytosol] + L-alanylglycine [cytosol]
   Genes: 1600_._10_._peg_._1175 or 1600_._10_._peg_._1158 or (1600_._10_._peg_._1159 or 1600_._10_._peg_._1161 or 1600_._10_._peg_._1162)

5. Dipeptide transport via ABC system (ala-thr), EC 3.A.1.5.-
   H2O [cytosol] + ATP [cytosol] + ala-L-Thr-L [extracellular] -> ADP [cytosol] + Phosphate [cytosol] + H+ [cytosol] + ala-L-Thr-L [cytosol]
   Genes: 1600_._10_._peg_._1175 or 1600_._10_._peg_._1158 or (1600_._10_._peg_._1159 or 1600_._10_._peg_._1161 or 1600_._10_._peg_._1162)

6. Dipeptide transport via ABC system (ala-glu), EC 3.A.1.5.-
   H2O [cytosol] + ATP [cytosol] + ala-L-glu-L [extracellular] -> ADP [cytosol] + Phosphate [cytosol] + H+ [cytosol] + ala-L-glu-L [cytosol]
   Genes: 1600_._10_._peg_._1175 or 1600_._10_._peg_._1158 or (1600_._10_._peg_._1159 or 1600_._10_._peg_._1161 or 1600_._10_._peg_._1162)

7. salicin transport via PEP:Pyr PTS
   Phosphoenolpyruvate [cytosol] + Salicin [extracellular] <-> Pyruvate [cytosol] + Salicin-6P [cytosol]
   Genes: 1600_._10_._peg_._3

8. D-glucosamine transport via PEP:Pyr PTS
   Phosphoenolpyruvate [cytosol] + GLUM [extracellular] <-> Pyruvate [cytosol] + D-Glucosamine phosphate [cytosol]
   Genes: 1600_._10_._peg_._3

9. D-fructose transport via PEP:Pyr PTS
   Phosphoenolpyruvate [cytosol] + D-Fructose [extracellular] <-> Pyruvate [cytosol] + D-fructose-1-phosphate [cytosol]
   Genes: (1600_._10_._peg_._135 or 1600_._10_._peg_._136) and (1600_._10_._peg_._135 or 1600_._10_._peg_._136) and (1600_._10_._peg_._135 or 1600_._10_._peg_._136) and 1600_._10_._peg_._3

10. mannitol transport via PEP:Pyr PTS
   Phosphoenolpyruvate [cytosol] + D-Mannitol [extracellular] <-> Pyruvate [cytosol] + D-mannitol-1-phosphate [cytosol]
   Genes: 1600_._10_._peg_._1129 and 1600_._10_._peg_._1130 and 1600_._10_._peg_._1130 and 1600_._10_._peg_._3

11. maltose transport via PEP:Pyr PTS
   Phosphoenolpyruvate [cytosol] + Maltose [extracellular] <-> Pyruvate [cytosol] + maltose-6-phosphate [cytosol]
   Genes: 1600_._10_._peg_._3

12. sucrose transport via PEP:Pyr PTS
   Phosphoenolpyruvate [cytosol] + Sucrose [extracellular] <-> Pyruvate [cytosol] + 6-Phosphosucrose [cytosol]
   Genes: 1600_._10_._peg_._3

13. Galactitol transport via PEP:Pyr PTS
   Phosphoenolpyruvate [cytosol] + Dulcose [extracellular] <-> Pyruvate [cytosol] + Galactitol 1-phosphate [cytosol]
   Genes: 1600_._10_._peg_._1254 and 1600_._10_._peg_._1255 and 1600_._10_._peg_._3

14. N-Acetyl-D-glucosamine transport via PEP:Pyr PTS
   Phosphoenolpyruvate [cytosol] + N-Acetyl-D-glucosamine [extracellular] <-> Pyruvate [cytosol] + N-Acetyl-D-glucosamine 6-phosphate [cytosol]
   Genes: 1600_._10_._peg_._3

15. arbutin transport via PEP:Pyr PTS
   Phosphoenolpyruvate [cytosol] + Ursin [extracellular] <-> Pyruvate [cytosol] + Arbutin-6P [cytosol]
   Genes: 1600_._10_._peg_._3

16. D-sorbitol transport via PEP:Pyr PTS
   Phosphoenolpyruvate [cytosol] + Sorbitol [extracellular] <-> Pyruvate [cytosol] + Sorbitol 6-phosphate [cytosol]
   Genes: 1600_._10_._peg_._3

17. D-mannose transport via PEP:Pyr PTS
   Phosphoenolpyruvate [cytosol] + D-Mannose [extracellular] <-> Pyruvate [cytosol] + D-mannose-6-phosphate [cytosol]
   Genes: 1600_._10_._peg_._3

18. D-glucose transport via PEP:Pyr PTS
   D-Glucose [extracellular] + Phosphoenolpyruvate [cytosol] <-> Pyruvate [cytosol] + D-glucose-6-phosphate [cytosol]
   Genes: 1600_._10_._peg_._3

19. trehalose transport via PEP:Pyr PTS
   Phosphoenolpyruvate [cytosol] + TRHL [extracellular] <-> Pyruvate [cytosol] + Trehalose 6-phosphate [cytosol]
   Genes: 1600_._10_._peg_._272 and 1600_._10_._peg_._272 and 1600_._10_._peg_._3

20. cellobiose transport via PEP:Pyr PTS
   Phosphoenolpyruvate [cytosol] + CELB [extracellular] <-> Pyruvate [cytosol] + cellobiose 6-phoshate [cytosol]
   Genes: (1600_._10_._peg_._110 or 1600_._10_._peg_._1120 or 1600_._10_._peg_._1365 or 1600_._10_._peg_._53) or 1600_._10_._peg_._56

21. Cadmium-translocating P-type ATPase, EC 3.6.3.3, 3.6.3.46, 3.A.3.-.-
   H2O [cytosol] + ATP [cytosol] + Cd2+ [cytosol] -> ADP [cytosol] + Phosphate [cytosol] + H+ [cytosol] + Cd2+ [extracellular]
   Genes: 1600_._10_._peg_._1133 or 1600_._10_._peg_._226 or 1600_._10_._peg_._544

22. ATP phosphohydrolase (glycerol-3-phosphate-importing), EC 3.6.3.20, 7.6.2.j
   H2O [cytosol] + ATP [cytosol] + Glycerol-3-phosphate [extracellular] -> ADP [cytosol] + Phosphate [cytosol] + H+ [cytosol] + Glycerol-3-phosphate [cytosol]
   Genes: 1600_._10_._peg_._1229 or 1600_._10_._peg_._508

23. H2Ot5
   H2O [cytosol] -> H2O [extracellular]

24. oligopeptide-transporting ATPase, EC 3.6.3.23, 3.A.1.5.-
   H2O [cytosol] + ATP [cytosol] + Cys-Gly [extracellular] -> ADP [cytosol] + Phosphate [cytosol] + H+ [cytosol] + Cys-Gly [cytosol]
   Genes: 1600_._10_._peg_._1175 or 1600_._10_._peg_._1158 or (1600_._10_._peg_._1159 or 1600_._10_._peg_._1161 or 1600_._10_._peg_._1162)

25. oligopeptide-transporting ATPase, EC 3.6.3.23, 3.A.1.5.-
   H2O [cytosol] + ATP [cytosol] + Gly-Met [extracellular] -> ADP [cytosol] + Phosphate [cytosol] + H+ [cytosol] + Gly-Met [cytosol]
   Genes: 1600_._10_._peg_._1175 or 1600_._10_._peg_._1158 or (1600_._10_._peg_._1159 or 1600_._10_._peg_._1161 or 1600_._10_._peg_._1162)

26. phosphate-transporting ATPase, EC 3.6.3.27, 3.A.1.7.-, 7.3.2.1
   H2O [cytosol] + ATP [cytosol] + Phosphate [extracellular] <-> ADP [cytosol] + 2 Phosphate [cytosol] + H+ [cytosol]
   Genes: 1600_._10_._peg_._1340

27. nonpolar-amino-acid-transporting ATPase, EC 3.6.3.22
   H2O [cytosol] + ATP [cytosol] + L-Methionine [extracellular] -> ADP [cytosol] + Phosphate [cytosol] + L-Methionine [cytosol] + H+ [cytosol]
   Genes: 1600_._10_._peg_._367 and 1600_._10_._peg_._369

28. Choline ABC transport
   H2O [cytosol] + ATP [cytosol] + Choline sulfate [extracellular] -> ADP [cytosol] + Phosphate [cytosol] + H+ [cytosol] + Choline sulfate [cytosol]
   Genes: 1600_._10_._peg_._471

29. zinc transport via ABC system, EC 3.A.1.15.-, 7.2.2.s
   H2O [cytosol] + ATP [cytosol] + Zn2+ [extracellular] -> ADP [cytosol] + Phosphate [cytosol] + Zn2+ [cytosol] + H+ [cytosol]
   Genes: 1600_._10_._peg_._138

30. choline transport via ABC system
   H2O [cytosol] + ATP [cytosol] + Choline [extracellular] -> ADP [cytosol] + Phosphate [cytosol] + H+ [cytosol] + Choline [cytosol]
   Genes: 1600_._10_._peg_._471

31. oligopeptide-transporting ATPase, EC 3.6.3.23, 3.A.1.5.-
   H2O [cytosol] + ATP [cytosol] + ala-L-asp-L [extracellular] -> ADP [cytosol] + Phosphate [cytosol] + H+ [cytosol] + ala-L-asp-L [cytosol]
   Genes: 1600_._10_._peg_._1175 or 1600_._10_._peg_._1158 or (1600_._10_._peg_._1159 or 1600_._10_._peg_._1161 or 1600_._10_._peg_._1162)

32. Gly-Phe ABC transporters, EC 3.A.1.5.-
   H2O [cytosol] + ATP [cytosol] + Gly-Phe [extracellular] -> ADP [cytosol] + Phosphate [cytosol] + H+ [cytosol] + Gly-Phe [cytosol]
   Genes: 1600_._10_._peg_._1175 or 1600_._10_._peg_._1158 or (1600_._10_._peg_._1159 or 1600_._10_._peg_._1161 or 1600_._10_._peg_._1162)

33. D-serine transport via proton symport, EC 2.A.3.1.-
   H+ [extracellular] + D-Serine [extracellular] <-> H+ [cytosol] + D-Serine [cytosol]
   Genes: 1600_._10_._peg_._1126

34. SERt2, EC 2.A.42.-.-
   L-Serine [extracellular] + H+ [extracellular] <-> L-Serine [cytosol] + H+ [cytosol]
   Genes: 1600_._10_._peg_._1126

35. D-methionine transport via ABC system, EC 7.4.2.j
   H2O [cytosol] + ATP [cytosol] + D-Methionine [extracellular] -> ADP [cytosol] + Phosphate [cytosol] + H+ [cytosol] + D-Methionine [cytosol]
   Genes: 1600_._10_._peg_._367 and 1600_._10_._peg_._369

36. Butyro-betaine ABC transport
   H2O [cytosol] + ATP [cytosol] + Butyro-betaine [extracellular] -> ADP [cytosol] + Phosphate [cytosol] + H+ [cytosol] + Butyro-betaine [cytosol]
   Genes: 1600_._10_._peg_._306 and 1600_._10_._peg_._306

37. Gly-Cys ABC transporters, EC 3.A.1.5.-
   H2O [cytosol] + ATP [cytosol] + Gly-Cys [extracellular] -> ADP [cytosol] + Phosphate [cytosol] + H+ [cytosol] + Gly-Cys [cytosol]
   Genes: 1600_._10_._peg_._1175 or 1600_._10_._peg_._1158 or (1600_._10_._peg_._1159 or 1600_._10_._peg_._1161 or 1600_._10_._peg_._1162)

38. Xanthine ion-coupled transport, EC 2.A.40.-.-
   H+ [extracellular] + XAN [extracellular] <-> H+ [cytosol] + XAN [cytosol]
   Genes: 1600_._10_._peg_._418

39. oligopeptide-transporting ATPase, EC 3.6.3.23, 3.A.1.5.-
   H2O [cytosol] + ATP [cytosol] + Gly-Gln [extracellular] -> ADP [cytosol] + Phosphate [cytosol] + H+ [cytosol] + Gly-Gln [cytosol]
   Genes: 1600_._10_._peg_._1175 or 1600_._10_._peg_._1158 or (1600_._10_._peg_._1159 or 1600_._10_._peg_._1161 or 1600_._10_._peg_._1162)

40. riboflavin transport in via proton symport
   H+ [extracellular] + Riboflavin [extracellular] <-> H+ [cytosol] + Riboflavin [cytosol]
   Genes: 1600_._10_._peg_._22

41. D-alanine transport via proton symport, EC 2.A.3.1.-
   H+ [extracellular] + D-Alanine [extracellular] <-> H+ [cytosol] + D-Alanine [cytosol]
   Genes: 1600_._10_._peg_._1126 or 1600_._10_._peg_._1126

42. Na+/malate symporter
   L-Malate [extracellular] + Na+ [extracellular] <-> L-Malate [cytosol] + Na+ [cytosol]
   Genes: 1600_._10_._peg_._228

43. Maltose permease MAL31, EC 2.A.56.-.-
   H+ [extracellular] + L-Malate [extracellular] <-> H+ [cytosol] + L-Malate [cytosol]
   Genes: 1600_._10_._peg_._228

44. Glycine betaine transport via ABC system, EC 3.A.1.12.-
   H2O [cytosol] + ATP [cytosol] + BET [extracellular] -> ADP [cytosol] + Phosphate [cytosol] + H+ [cytosol] + BET [cytosol]
   Genes: 1600_._10_._peg_._306 and 1600_._10_._peg_._306

45. Gly-Try ABC transporters, EC 3.A.1.5.-
   H2O [cytosol] + ATP [cytosol] + Gly-Tyr [extracellular] -> ADP [cytosol] + Phosphate [cytosol] + H+ [cytosol] + Gly-Tyr [cytosol]
   Genes: 1600_._10_._peg_._1175 or 1600_._10_._peg_._1158 or (1600_._10_._peg_._1159 or 1600_._10_._peg_._1161 or 1600_._10_._peg_._1162)

46. ATP phosphohydrolase (ferric-ion-transporting), EC 3.6.3.30, 7.2.2.e
   H2O [cytosol] + ATP [cytosol] + fe3 [extracellular] -> ADP [cytosol] + Phosphate [cytosol] + H+ [cytosol] + fe3 [cytosol]

47. manganese transport in via proton symport, EC 2.A.55.-.-
   Mn2+ [extracellular] + H+ [extracellular] -> Mn2+ [cytosol] + H+ [cytosol]
   Genes: 1600_._10_._peg_._470

48. cobalt transport in/out via permease (no H+)
   Co2+ [cytosol] <-> Co2+ [extracellular]
   Genes: 1600_._10_._peg_._511

49. arsenobetaine transport in via ABC system
   H2O [cytosol] + ATP [cytosol] + ARSENOBETAINE [extracellular] -> ADP [cytosol] + Phosphate [cytosol] + H+ [cytosol] + ARSENOBETAINE [cytosol]
   Genes: 1600_._10_._peg_._306 and 1600_._10_._peg_._306

50. L-methionine S-oxide transport via ABC system
   H2O [cytosol] + ATP [cytosol] + L-Methionine S-oxide [extracellular] -> ADP [cytosol] + Phosphate [cytosol] + H+ [cytosol] + L-Methionine S-oxide [cytosol]
   Genes: 1600_._10_._peg_._367 and 1600_._10_._peg_._369

51. Transport of a-ketoglutarate, extracellular, EC 2.A.1.6.-
   2-Oxoglutarate [extracellular] + H+ [extracellular] <-> 2-Oxoglutarate [cytosol] + H+ [cytosol]
   Genes: 1600_._10_._peg_._228

52. Mercury (Hg+2) ABC transporter
   H2O [cytosol] + ATP [cytosol] + Hg2+ [cytosol] -> ADP [cytosol] + Phosphate [cytosol] + H+ [cytosol] + Hg2+ [extracellular]
   Genes: 1600_._10_._peg_._1133 or 1600_._10_._peg_._226 or 1600_._10_._peg_._544

53. oligopeptide-transporting ATPase, EC 3.6.3.23, 3.A.1.5.-
   H2O [cytosol] + ATP [cytosol] + Ala-Leu [extracellular] -> ADP [cytosol] + Phosphate [cytosol] + H+ [cytosol] + Ala-Leu [cytosol]
   Genes: 1600_._10_._peg_._1175 or 1600_._10_._peg_._1158 or (1600_._10_._peg_._1159 or 1600_._10_._peg_._1161 or 1600_._10_._peg_._1162)

54. oligopeptide-transporting ATPase, EC 3.6.3.23
   H2O [cytosol] + ATP [cytosol] + gly-asp-L [extracellular] -> ADP [cytosol] + Phosphate [cytosol] + H+ [cytosol] + gly-asp-L [cytosol]
   Genes: 1600_._10_._peg_._1175 or 1600_._10_._peg_._1158 or (1600_._10_._peg_._1159 or 1600_._10_._peg_._1161 or 1600_._10_._peg_._1162)

55. Hypoxanthine ion-coupled transport
   H+ [extracellular] + HYXN [extracellular] <-> H+ [cytosol] + HYXN [cytosol]
   Genes: 1600_._10_._peg_._546 or 1600_._10_._peg_._547

56. Crotono-betaine ABC transport
   H2O [cytosol] + ATP [cytosol] + crotonobetaine [extracellular] -> ADP [cytosol] + Phosphate [cytosol] + H+ [cytosol] + crotonobetaine [cytosol]
   Genes: 1600_._10_._peg_._306 and 1600_._10_._peg_._306

57. Dipeptide transport via ABC system (gly-pro-L), EC 3.A.1.5.-
   H2O [cytosol] + ATP [cytosol] + gly-pro-L [extracellular] -> ADP [cytosol] + Phosphate [cytosol] + H+ [cytosol] + gly-pro-L [cytosol]
   Genes: 1600_._10_._peg_._1175 or 1600_._10_._peg_._1158 or (1600_._10_._peg_._1159 or 1600_._10_._peg_._1161 or 1600_._10_._peg_._1162)

58. Gly-Leu ABC transporters, EC 3.A.1.5.-
   H2O [cytosol] + ATP [cytosol] + Gly-Leu [extracellular] -> ADP [cytosol] + Phosphate [cytosol] + H+ [cytosol] + Gly-Leu [cytosol]
   Genes: 1600_._10_._peg_._1175 or 1600_._10_._peg_._1158 or (1600_._10_._peg_._1159 or 1600_._10_._peg_._1161 or 1600_._10_._peg_._1162)

59. O2 transport via diffusion
   O2 [extracellular] <-> O2 [cytosol]

60. Dipeptide transport via ABC system (gly-glu)
   H2O [cytosol] + ATP [cytosol] + gly-glu-L [extracellular] -> ADP [cytosol] + Phosphate [cytosol] + H+ [cytosol] + gly-glu-L [cytosol]
   Genes: 1600_._10_._peg_._1175 or 1600_._10_._peg_._1158 or (1600_._10_._peg_._1159 or 1600_._10_._peg_._1161 or 1600_._10_._peg_._1162)

61. oligopeptide-transporting ATPase, EC 3.6.3.23, 3.A.1.5.-
   H2O [cytosol] + ATP [cytosol] + Ala-Gln [extracellular] -> ADP [cytosol] + Phosphate [cytosol] + H+ [cytosol] + Ala-Gln [cytosol]
   Genes: 1600_._10_._peg_._1175 or 1600_._10_._peg_._1158 or (1600_._10_._peg_._1159 or 1600_._10_._peg_._1161 or 1600_._10_._peg_._1162)

62. Uracil permease, EC 2.A.40.-.-
   H+ [extracellular] + Uracil [extracellular] <-> H+ [cytosol] + Uracil [cytosol]
   Genes: 1600_._10_._peg_._1267

63. ATP phosphohydrolase (polar-amino-acid-importing), EC 3.6.3.21, 7.4.2.1
   H2O [cytosol] + ATP [cytosol] + L-Glutamine [extracellular] -> ADP [cytosol] + Phosphate [cytosol] + L-Glutamine [cytosol] + H+ [cytosol]
   Genes: 1600_._10_._peg_._104

64. Dipeptide transport via ABC system (met-ala), EC 3.A.1.5.-
   H2O [cytosol] + ATP [cytosol] + met-L-ala-L [extracellular] -> ADP [cytosol] + Phosphate [cytosol] + H+ [cytosol] + met-L-ala-L [cytosol]
   Genes: 1600_._10_._peg_._1175 or 1600_._10_._peg_._1158 or (1600_._10_._peg_._1159 or 1600_._10_._peg_._1161 or 1600_._10_._peg_._1162)

65. Dipeptide transport via ABC system (gly-asn), EC 3.A.1.5.-
   H2O [cytosol] + ATP [cytosol] + gly-asn-L [extracellular] -> ADP [cytosol] + Phosphate [cytosol] + H+ [cytosol] + gly-asn-L [cytosol]
   Genes: 1600_._10_._peg_._1175 or 1600_._10_._peg_._1158 or (1600_._10_._peg_._1159 or 1600_._10_._peg_._1161 or 1600_._10_._peg_._1162)

66. Potassium uptake, EC 1.A.1.-.-
   K+ [extracellular] <-> K+ [cytosol]
   Genes: 1600_._10_._peg_._750

67. oligopeptide-transporting ATPase, EC 3.6.3.23, 3.A.1.5.-
   H2O [cytosol] + ATP [cytosol] + Ala-His [extracellular] -> ADP [cytosol] + Phosphate [cytosol] + H+ [cytosol] + Ala-His [cytosol]
   Genes: 1600_._10_._peg_._1175 or 1600_._10_._peg_._1158 or (1600_._10_._peg_._1159 or 1600_._10_._peg_._1161 or 1600_._10_._peg_._1162)

68. thiamine transport via ABC system, EC 7.6.2.p
   H2O [cytosol] + ATP [cytosol] + Thiamin [extracellular] -> ADP [cytosol] + Phosphate [cytosol] + H+ [cytosol] + Thiamin [cytosol]
   Genes: 1600_._10_._peg_._832 and 1600_._10_._peg_._833

69. CO2 transporter via diffusion
   CO2 [extracellular] <-> CO2 [cytosol]

70. Hexadecanoate transport via proton symport
   H+ [extracellular] + Palmitate [extracellular] -> H+ [cytosol] + Palmitate [cytosol]

71. Heme transport via ABC system
   H2O [cytosol] + ATP [cytosol] + Heme [extracellular] -> ADP [cytosol] + Phosphate [cytosol] + Heme [cytosol] + H+ [cytosol]

72. CoA transporter
   CoA [extracellular] -> CoA [cytosol]

73. L-valine transport in via proton symport
   H+ [extracellular] + L-Valine [extracellular] -> H+ [cytosol] + L-Valine [cytosol]

74. calcium transport in/out via proton antiporter, EC 2.A.19.-.-
   Ca2+ [extracellular] + H+ [cytosol] -> Ca2+ [cytosol] + H+ [extracellular]

75. Branched chain amino acid:H+ symporter (Isoleucine)
   H+ [extracellular] + L-Isoleucine [extracellular] -> H+ [cytosol] + L-Isoleucine [cytosol]

76. Dinucleoside transport (dGTP)
   dGTP [extracellular] -> dGTP [cytosol]

77. Menaquinone transport
   Menaquinone 7 [extracellular] -> Menaquinone 7 [cytosol]

78. spermidine transport via ABC system, EC 3.6.3.31
   H2O [cytosol] + ATP [cytosol] + Spermidine [extracellular] -> ADP [cytosol] + Phosphate [cytosol] + H+ [cytosol] + Spermidine [cytosol]

79. ARGt2
   L-Arginine [extracellular] + H+ [extracellular] -> L-Arginine [cytosol] + H+ [cytosol]

80. Guanosine ion-coupled transport
   H+ [extracellular] + Guanosine [extracellular] -> H+ [cytosol] + Guanosine [cytosol]

81. L-lysine reversible transport via proton symport
   L-Lysine [extracellular] + H+ [extracellular] -> L-Lysine [cytosol] + H+ [cytosol]

82. M-diaminopimelic acid ABC transport, EC 7.4.2.-
   H2O [cytosol] + ATP [cytosol] + meso-2,6-Diaminopimelate [extracellular] -> ADP [cytosol] + Phosphate [cytosol] + H+ [cytosol] + meso-2,6-Diaminopimelate [cytosol]

83. sulfate transport in via proton symport, EC 2.A.53.-.-
   Sulfate [extracellular] + H+ [extracellular] -> Sulfate [cytosol] + H+ [cytosol]

84. ADNt2r
   H+ [extracellular] + Adenosine [extracellular] -> H+ [cytosol] + Adenosine [cytosol]

85. NADH dehydrogenase (demethylmenaquinone-8 & 2.8 protons), EC 1.6.5.3
   NAD [cytosol] + 2.8 H+ [extracellular] + 2-Demethylmenaquinol 8 [cytosol] -> NADH [cytosol] + 3.8 H+ [cytosol] + 2-Demethylmenaquinone 8 [cytosol]

86. chlorideion transport out via diffusion
   Cl- [extracellular] -> Cl- [cytosol]

87. Transport of deoxyadenosine, extracellular
   H+ [extracellular] + Deoxyadenosine [extracellular] -> H+ [cytosol] + Deoxyadenosine [cytosol]

88. NADP transporter
   NADP [extracellular] -> NADP [cytosol]

89. folate transport via proton simport
   H+ [extracellular] + Folate [extracellular] -> H+ [cytosol] + Folate [cytosol]

90. Transport of thymidine, extracellular
   H+ [extracellular] + Thymidine [extracellular] -> H+ [cytosol] + Thymidine [cytosol]

91. L-tryptophan transport in via proton symport, EC 2.A.3.1.-
   L-Tryptophan [extracellular] + H+ [extracellular] -> L-Tryptophan [cytosol] + H+ [cytosol]

92. Transport of putrescine, extracellular
   H+ [extracellular] + Putrescine [extracellular] -> H+ [cytosol] + Putrescine [cytosol]

93. Octadecanoate transport via proton symport
   H+ [extracellular] + ocdca [extracellular] -> H+ [cytosol] + ocdca [cytosol]

94. Copper transport via ABC system
   H2O [cytosol] + ATP [cytosol] + Cu2+ [extracellular] -> ADP [cytosol] + Phosphate [cytosol] + Cu2+ [cytosol] + H+ [cytosol]
   Genes: 1600_._10_._peg_._1133 or 1600_._10_._peg_._226 or 1600_._10_._peg_._544

95. Copper-transporting ATPase, EC 3.6.3.-, 3.6.3.4, 3.A.3.-.-
   H2O [cytosol] + ATP [cytosol] + Cu2+ [cytosol] -> ADP [cytosol] + Phosphate [cytosol] + Cu2+ [extracellular] + H+ [cytosol]
   Genes: 1600_._10_._peg_._1133 or 1600_._10_._peg_._226 or 1600_._10_._peg_._544

96. Mg2+-importing ATPase, EC 3.6.3.2, 7.2.2.m
   H2O [cytosol] + ATP [cytosol] + Mg [extracellular] -> ADP [cytosol] + Phosphate [cytosol] + H+ [cytosol] + Mg [cytosol]

97. magnesium transport in/out via permease (no H+), EC 1.A.35.-.-
   Mg [cytosol] <-> Mg [extracellular]
   Genes: 1600_._10_._peg_._511

Genes: 1600_._10_._peg_._367, 1600_._10_._peg_._369, 1600_._10_._peg_._1133, 1600_._10_._peg_._226, 1600_._10_._peg_._544, 1600_._10_._peg_._1126, 1600_._10_._peg_._1175, 1600_._10_._peg_._1158, 1600_._10_._peg_._1159, 1600_._10_._peg_._1161, 1600_._10_._peg_._1162, 1600_._10_._peg_._3, 1600_._10_._peg_._135, 1600_._10_._peg_._136, 1600_._10_._peg_._1229, 1600_._10_._peg_._508, 1600_._10_._peg_._1129, 1600_._10_._peg_._1130, 1600_._10_._peg_._1340, 1600_._10_._peg_._471, 1600_._10_._peg_._138, 1600_._10_._peg_._1254, 1600_._10_._peg_._1255, 1600_._10_._peg_._306, 1600_._10_._peg_._418, 1600_._10_._peg_._22, 1600_._10_._peg_._228, 1600_._10_._peg_._470, 1600_._10_._peg_._511, 1600_._10_._peg_._272, 1600_._10_._peg_._546, 1600_._10_._peg_._547, 1600_._10_._peg_._1267, 1600_._10_._peg_._104, 1600_._10_._peg_._750, 1600_._10_._peg_._832, 1600_._10_._peg_._833, 1600_._10_._peg_._110, 1600_._10_._peg_._1120, 1600_._10_._peg_._1365, 1600_._10_._peg_._53, 1600_._10_._peg_._56